One subsystem of PlantCoreMetabolism v1.3.0 (Toepfer-Lab/cobramod), a genome-scale metabolic model of an organism or community that the file does not name: 4 reactions.

- NAD + PROPIONYL-COA → H+ + NADH + ACRYLYL-COA in the peroxisome. PROPCOASYN-RXN:NIL (EC 1.3.99.3), no gene assigned.
- 3-HYDROXY-PROPIONYL-COA ⇌ H2O + 4 H+ + ACRYLYL-COA in the peroxisome. RXN-6383:NIL (EC 4.2.1.17), no gene assigned.
- 3-HYDROXY-PROPIONYL-COA + H2O → 5 H+ + 3-HYDROXY-PROPIONATE + CO-A in the peroxisome. RXN-6384:NIL (EC 3.1.2.4), no gene assigned.
- 3-HYDROXY-PROPIONATE + NAD → H+ + MALONATE-S-ALD + NADH in the mitochondrion. 3-HYDROXYPROPIONATE-DEHYDROGENASE-RXN:NIL (EC 1.1.1.59), no gene assigned.

Subsystem: &beta